Peptidoglycan biosynthesis in Clostridium sp. CAG:62
Subsystem of 1262828.0 (lanl/friendlyNets), a genome-scale metabolic model of Clostridium sp. CAG:62. It holds 7 reactions and 5 genes.
The model file names no subsystems; reactions are grouped by the subsystem or pathway that their identifiers have in BiGG, VMH, KEGG or MetaCyc, so a group may be only a fragment of its pathway.

1. UDP-N-acetylmuramoyl-L-alanyl-D-glutamyl-L-lysine:alanyl-D-alanine (rxn03141_c0), EC 6.3.2.10
   Ala-Ala + UDP-N-acetylmuramoyl-L-alanyl-gamma-D-glutamyl-L-lysine + ATP => ADP + Phosphate + H+ + UDPMurAc(oyl-L-Ala-D-gamma-Glu-L-Lys-D-Ala-D-Ala)  (cytosol)
   Genes: CDD74964.1

2. UDPMurAc(oyl-L-Ala-D-gamma-Glu-L-Lys-D-Ala-D-Ala):undecaprenyl-phosphate phospho-N-acetylmuramoyl-pentapeptide-transferase (rxn03903_c0), EC 2.7.8.13
   Undecaprenylphosphate + UDPMurAc(oyl-L-Ala-D-gamma-Glu-L-Lys-D-Ala-D-Ala) <=> MurAc(oyl-L-Ala-D-gamma-Glu-L-Lys-D-Ala-D-Ala)-diphospho- undecaprenol + UMP  (cytosol)
   Genes: CDD74537.1

3. UDP-N-acetylmuramoyl-L-alanyl-gamma-D-glutamyl-meso-2,6-diaminopimeloyl-D-alanyl-D-alanine:undecaprenyl-phosphate phospho-N-acetylmuramoyl-pentapeptide-transferase (rxn03904_c0), EC 2.7.8.13
   UDP-N-acetylmuramoyl-L-alanyl-D-glutamyl-6-carboxy-L-lysyl-D-alanyl- D-alanine + Undecaprenylphosphate <=> UMP + Undecaprenyl-diphospho-N-acetylmuramoyl-L-alanyl-D-glutamyl-meso-2-6-diaminopimeloyl-D-alanyl-D-alanine  (cytosol)
   Genes: CDD74537.1

4. UDP-N-acetyl-D-glucosamine:undecaprenyl-diphospho-N-acetylmuramoyl-L-alanyl-gamma-D-glutamyl-meso-2,6-diaminopimeloyl-D-alanyl-D-alanine 4-beta-N-acetylglucosaminlytransferase (rxn03408_c0), EC 2.4.1.227
   UDP-N-acetylglucosamine + Undecaprenyl-diphospho-N-acetylmuramoyl-L-alanyl-D-glutamyl-meso-2-6-diaminopimeloyl-D-alanyl-D-alanine <=> UDP + Undecaprenyl-diphospho-N-acetylmuramoyl--N-acetylglucosamine-L-ala-D-glu-meso-2-6-diaminopimeloyl-D-ala-D-ala  (cytosol)
   Genes: CDD73456.1

5. UDP-N-acetyl-D-glucosamine:N-acetyl-alpha-D-muramyl(oyl-L-Ala-gamma-D-Glu-L-Lys-D-Ala-D-Ala)-diphosphoundecaprenol 4-beta-N-acetylglucosaminlytransferase (rxn03933_c0), EC 2.4.1.227
   UDP-N-acetylglucosamine + MurAc(oyl-L-Ala-D-gamma-Glu-L-Lys-D-Ala-D-Ala)-diphospho- undecaprenol <=> UDP + Undecaprenyl-diphospho-N-acetylmuramoyl-(N-acetylglucosamine)-L-alanyl-gamma-D-glutamyl-L-lysyl-D-alanyl-D-alanine  (cytosol)
   Genes: CDD73456.1

6. Undecaprenyl-diphospho-N-acetylmuramoyl-(N-acetylglucosamine)-L-alanyl-gamma-D-glutamyl-L-lysyl-D-alanyl-D-alanine:ammonia ligase (ADP-forming) (rxn03407_c0), EC 6.3.5.-
   Undecaprenyl-diphospho-N-acetylmuramoyl-(N-acetylglucosamine)-L-alanyl-gamma-D-glutamyl-L-lysyl-D-alanyl-D-alanine + ATP + NH3 => Undecaprenyl-diphospho-N-acetylmuramoyl-(N-acetylglucosamine)-L-alanyl-D-isoglutaminyl-L-lysyl-D-alanyl-D-alanine + ADP + Phosphate + H+  (cytosol)
   Genes: CDD74978.1

7. Undecaprenyl-diphosphate phosphohydrolase (rxn03901_c0), EC 3.6.1.27
   H2O + Bactoprenyl diphosphate => Phosphate + 2 H+ + Undecaprenylphosphate  (cytosol)
   Genes: CDD75464.1